Cardiolipin Biosynthesis CL(18:1(9Z)/14:0/20:3(11Z,14Z,17Z)/18:4(6Z,9Z,12Z,15Z)) (SMP0651842)

Organism: Rattus norvegicus
Category: Metabolite Pathway / Metabolic
Propagated by homology from SMP0213961

Summary
Cardiolipin (CL) is an important component of the inner mitochondrial membrane where it constitutes about 20% of the total lipid composition. It is essential for the optimal function of numerous enzymes that are involved in mitochondrial energy metabolism (Wikipedia). Cardiolipin biosynthesis occurs mainly in the mitochondria, but there also exists an alternative synthesis route for CDP-diacylglycerol that takes place in the endoplasmic reticulum. This second route may supplement this pathway. All membrane-localized enzymes are coloured dark green in the image. First, dihydroxyacetone phosphate (or glycerone phosphate) from glycolysis is used by the cytosolic enzyme glycerol-3-phosphate dehydrogenase [NAD(+)] to synthesize sn-glycerol 3-phosphate. Second, the mitochondrial outer membrane enzyme glycerol-3-phosphate acyltransferase esterifies an acyl-group to the sn-1 position of sn-glycerol 3-phosphate to form 1-acyl-sn-glycerol 3-phosphate (lysophosphatidic acid or LPA). Third, the enzyme 1-acyl-sn-glycerol-3-phosphate acyltransferase converts LPA into phosphatidic acid (PA or 1,2-diacyl-sn-glycerol 3-phosphate) by esterifying an acyl-group to the sn-2 position of the glycerol backbone. PA is then transferred to the inner mitochondrial membrane to continue cardiolipin synthesis. Fourth, magnesium-dependent phosphatidate cytidylyltransferase catalyzes the conversion of PA into CDP-diacylglycerol. Fifth, CDP-diacylglycerol--glycerol-3-phosphate 3-phosphatidyltransferase synthesizes phosphatidylglycerophosphate (PGP). Sixth, phosphatidylglycerophosphatase and protein-tyrosine phosphatase dephosphorylates PGP to form phosphatidylglycerol (PG). Last, cardiolipin synthase catalyzes the synthesis of cardiolipin by transferring a phosphatidyl group from a second CDP-diacylglycerol to PG. It requires a divalent metal cation cofactor.

References
PMID 15057822, PMID 22673903, PMID 15489334, PMID 15632090